AGORA2 Ruminiclostridium sp KB18: Propanoate metabolism
Organism: Ruminiclostridium sp KB18
3 reactions and 6 genes.

- Acetoacetate + ATP + Coenzyme A -> Acetoacetyl-CoA + AMP + Diphosphate in the cytosol. Acetoacetyl Coenzyme A:Acetate Coa-Transferase (EC 6.2.1.16), encoded by A4V00_RS05045 and unknown gene.
- 2-Oxobutanoate + Coenzyme A -> Formate + Propanoyl-CoA in the cytosol. 2-Oxobutanoate formate lyase (EC 2.3.1.54), encoded by A4V00_RS00355 or A4V00_RS03630 or A4V00_RS01000 or A4V00_RS04230.
- ADP + Propanoyl phosphate <-> ATP + Propionate in the cytosol. Propionate kinase (EC 2.7.2.1), encoded by A4V00_RS06410.